One subsystem of AGORA2 Mycobacterium avium subsp avium ATCC 25291, a genome-scale metabolic model of Mycobacterium avium subsp avium ATCC 25291, version 2.01: 21 reactions and 13 genes.
Reactions are grouped by the subsystem they have in other AGORA2 strains.

- 2-Octaprenyl-3-methyl-6-methoxy-1,4-benzoquinone + NADPH + O2 → H2O + NADP+ + 2-Octaprenyl-3-methyl-5-hydroxy-6-methoxy-1,4-benzoquinone in the cytoplasm. oxidoreductase (EC 1.14.13.-), no gene assigned.
- S-Adenosyl-L-methionine + 2-Octaprenyl-3-methyl-5-hydroxy-6-methoxy-1,4-benzoquinone ⇌ S-Adenosyl-L-homocysteine + Ubiquinone-8 in the cytoplasm. 3-demethylubiquinone-9 3-o-methyltransferase (EC 2.1.1.64), no gene assigned.
- 2-Demethylmenaquinone 8 + S-Adenosyl-L-methionine ⇌ S-Adenosyl-L-homocysteine + H+ + Menaquinone 8 in the cytoplasm. S-adenosylmethione:2-demthylmenaquinone methyltransferase (menaquinone 8), no gene assigned.
- chorismate → 4-hydroxybenzoate + Pyruvate in the cytoplasm. Chorismate pyruvate lyase (EC 4.1.3.40), no gene assigned.
- 4-hydroxybenzoate + all-trans-Octaprenyl diphosphate → 3-Octaprenyl-4-hydroxybenzoate + Diphosphate in the cytoplasm. Hydroxybenzoate octaprenyltransferase (EC 2.5.1.39), no gene assigned.
- 3-Octaprenyl-4-hydroxybenzoate + H+ → 2-Octaprenylphenol + CO2 in the cytoplasm. Octaprenyl-hydroxybenzoate decarboxylase (EC 4.1.1.-), encoded by 553481.3.peg.2242.
- 2-Octaprenylphenol + 2 ATP + 3 H2O + NAD+ → 2-Octaprenyl-6-hydroxyphenol + 2 ADP + 3 H+ + NADH + 2 phosphate in the cytoplasm. 2-Octaprenylphenol hydroxylase (anaerobic), no gene assigned.
- 2-Octaprenyl-6-hydroxyphenol + S-Adenosyl-L-methionine → 2-Octaprenyl-6-methoxyphenol + S-Adenosyl-L-homocysteine + H+ in the cytoplasm. 2-octaprenyl-6-hydroxyphenol methylase (EC 2.1.1.222, 2.1.1.64), encoded by 553481.3.peg.1018.
- 2-Octaprenyl-6-methoxyphenol + O2 → 2-Octaprenyl-6-methoxy-1,4-benzoquinone + H2O in the cytoplasm. 2-octaprenyl-6-methoxyphenol hydroxylase (EC 1.14.13.-), no gene assigned.
- 2-Octaprenyl-6-methoxyphenol + 2 ATP + 3 H2O + NAD+ → 2-Octaprenyl-6-methoxy-1,4-benzoquinol + 2 ADP + 3 H+ + NADH + 2 phosphate in the cytoplasm. 2-octaprenyl-6-methoxyphenol hydroxylase (anaerobic) (EC 1.14.13.-), no gene assigned.
- 2-Octaprenyl-6-methoxy-1,4-benzoquinol + S-Adenosyl-L-methionine → 2-Octaprenyl-3-methyl-6-methoxy- 1,4-benzoquinol + S-Adenosyl-L-homocysteine + H+ in the cytoplasm. 2-Octaprenyl-6-methoxy-benzoquinol methylase (EC 2.1.1.201), no gene assigned.
- 2-Octaprenyl-3-methyl-6-methoxy- 1,4-benzoquinol + 2 ATP + 3 H2O + NAD+ → 2-Octaprenyl-3-methyl-5-hydroxy-6-methoxy-1,4-benzoquinol + 2 ADP + 3 H+ + NADH + 2 phosphate in the cytoplasm. 2-Octaprenyl-3-methyl-6-methoxy-1,4-benzoquinol hydroxylase (anaerobic) (EC 1.14.13.-), no gene assigned.
- 2-Octaprenyl-3-methyl-5-hydroxy-6-methoxy-1,4-benzoquinol + S-Adenosyl-L-methionine → S-Adenosyl-L-homocysteine + H+ + Ubiquinol-8 in the cytoplasm. 3-Dimethylubiquinonol 3-methyltransferase (EC 2.1.1.64), encoded by 553481.3.peg.1018.
- chorismate ⇌ Isochorismate in the cytoplasm. isochorismate synthase (EC 5.4.99.6), encoded by 553481.3.peg.3560.
- 2-Oxoglutarate + H+ + Isochorismate → 2-Succinyl-5-enolpyruvyl-6-hydroxy-3-cyclohexene-1-carboxylate + CO2 in the cytoplasm. 2-succinyl-5-enolpyruvyl-6-hydroxy-3-cyclohexene-1-carboxylic-acid synthase (EC 2.2.1.9), encoded by 553481.3.peg.3979 or 553481.3.peg.3980.
- 2-Succinyl-5-enolpyruvyl-6-hydroxy-3-cyclohexene-1-carboxylate → 2-Succinyl-6-hydroxy-2,4-cyclohexadiene-1-carboxylate + Pyruvate in the cytoplasm. 2-succinyl-6-hydroxy-2,4-cyclohexadiene-1-carboxylate synthase (EC 4.2.99.20), encoded by 553481.3.peg.3982.
- 2-Succinyl-6-hydroxy-2,4-cyclohexadiene-1-carboxylate → H2O + o-Succinylbenzoate in the cytoplasm. O-succinylbenzoate-CoA synthase (EC 4.2.1.-), encoded by 553481.3.peg.3983.
- ATP + CoA + o-Succinylbenzoate → AMP + Diphosphate + O-Succinylbenzoyl-CoA in the cytoplasm. o-succinylbenzoate-CoA ligase (EC 6.2.1.26), encoded by 553481.3.peg.3995.
- H+ + O-Succinylbenzoyl-CoA → 1,4-Dihydroxy-2-naphthoyl-CoA + H2O in the cytoplasm. 1,4-dihydroxy-2-naphthoyl-CoA synthase, encoded by 553481.3.peg.2939.
- O-Succinylbenzoyl-CoA → CoA + 1,4-Dihydroxy-2-naphthoate in the cytoplasm. naphthoate synthase (EC 4.1.3.36), encoded by g.2261.peg.2294 or g.2261.peg.758 or g.2261.peg.2111.
- 1,4-Dihydroxy-2-naphthoate + all-trans-Octaprenyl diphosphate → 2-Demethylmenaquinone 8 + CO2 + H+ + Diphosphate in the cytoplasm. 1,4-dihydroxy-2-naphthoate octaprenyltransferase, encoded by 553481.3.peg.4002.

Genes: 553481.3.peg.4002, 553481.3.peg.2939, 553481.3.peg.1018, 553481.3.peg.3560, g.2261.peg.2294, g.2261.peg.758, g.2261.peg.2111, 553481.3.peg.2242, 553481.3.peg.3979, 553481.3.peg.3980, 553481.3.peg.3982, 553481.3.peg.3995, 553481.3.peg.3983

Subsystem: Ubiquinone and other terpenoid-quinone biosynthesis